Pathway: Metabolic pathways - Clostridium fermenticellae (part 1 of 5)
KEGG pathway cfer01100
Organism: Clostridium fermenticellae (Prokaryotes > Bacteria > Clostridia > Clostridium)
The steps and any description are KEGG's general ones. This genome's genes are matched to them by orthology.
Class: Pathway map

Fatty acid biosynthesis, elongation (module M00083, complete in this genome):
1. Acetyl-[acyl-carrier protein] + Malonyl-[acyl-carrier protein] <=> Acetoacetyl-[acp]. Acetyl-[acyl-carrier protein] + Malonyl-[acyl-carrier protein] <=> Acetoacetyl-[acp] + CO2 + Acyl-carrier protein (R04355, EC 2.3.1.179). Catalysed by 3-oxoacyl-[acyl-carrier-protein] synthase II: fabF (D4Z93_12755).
2. Acetoacetyl-[acp] <=> (3R)-3-Hydroxybutanoyl-[acyl-carrier protein]. (3R)-3-Hydroxybutanoyl-[acyl-carrier protein] + NADP+ <=> Acetoacetyl-[acp] + NADPH + H+ (R04533, EC 1.1.1.100). Catalysed by 3-oxoacyl-[acyl-carrier protein] reductase: D4Z93_04930, fabG (D4Z93_12760).
3. (3R)-3-Hydroxybutanoyl-[acyl-carrier protein] <=> But-2-enoyl-[acyl-carrier protein]. (3R)-3-Hydroxybutanoyl-[acyl-carrier protein] <=> But-2-enoyl-[acyl-carrier protein] + H2O (R04428, EC 4.2.1.59). Catalysed by 3-hydroxyacyl-[acyl-carrier-protein] dehydratase: fabZ (D4Z93_12745).
4. But-2-enoyl-[acyl-carrier protein] <=> Butyryl-[acp]. Butyryl-[acp] + NAD+ <=> But-2-enoyl-[acyl-carrier protein] + NADH + H+ (R04429, EC 1.3.1.9). Catalysed by enoyl-[acyl-carrier protein] reductase II: fabK (D4Z93_12770).
5. Butyryl-[acp] + Malonyl-[acyl-carrier protein] <=> 3-Oxohexanoyl-[acp]. Butyryl-[acp] + Malonyl-[acyl-carrier protein] <=> 3-Oxohexanoyl-[acp] + CO2 + Acyl-carrier protein (R04952, EC 2.3.1.179). Catalysed by 3-oxoacyl-[acyl-carrier-protein] synthase II: fabF.
6. 3-Oxohexanoyl-[acp] <=> (3R)-3-Hydroxyhexanoyl-[acyl-carrier protein]. (3R)-3-Hydroxyhexanoyl-[acyl-carrier protein] + NADP+ <=> 3-Oxohexanoyl-[acp] + NADPH + H+ (R04953, EC 1.1.1.100). Catalysed by 3-oxoacyl-[acyl-carrier protein] reductase: D4Z93_04930, fabG.
7. (3R)-3-Hydroxyhexanoyl-[acyl-carrier protein] <=> trans-Hex-2-enoyl-[acp]. (3R)-3-Hydroxyhexanoyl-[acyl-carrier protein] <=> trans-Hex-2-enoyl-[acp] + H2O (R04954, EC 4.2.1.59). Catalysed by 3-hydroxyacyl-[acyl-carrier-protein] dehydratase: fabZ.
8. trans-Hex-2-enoyl-[acp] <=> Hexanoyl-[acp]. Hexanoyl-[acp] + NAD+ <=> trans-Hex-2-enoyl-[acp] + NADH + H+ (R04955, EC 1.3.1.9). Catalysed by enoyl-[acyl-carrier protein] reductase II: fabK.
9. Hexanoyl-[acp] + Malonyl-[acyl-carrier protein] <=> 3-Oxooctanoyl-[acp]. Hexanoyl-[acp] + Malonyl-[acyl-carrier protein] <=> 3-Oxooctanoyl-[acp] + CO2 + Acyl-carrier protein (R04957, EC 2.3.1.179). Catalysed by 3-oxoacyl-[acyl-carrier-protein] synthase II: fabF.
10. 3-Oxooctanoyl-[acp] <=> (3R)-3-Hydroxyoctanoyl-[acyl-carrier protein]. (3R)-3-Hydroxyoctanoyl-[acyl-carrier protein] + NADP+ <=> 3-Oxooctanoyl-[acp] + NADPH + H+ (R04536, EC 1.1.1.100). Catalysed by 3-oxoacyl-[acyl-carrier protein] reductase: D4Z93_04930, fabG.
11. (3R)-3-Hydroxyoctanoyl-[acyl-carrier protein] <=> trans-Oct-2-enoyl-[acp]. (3R)-3-Hydroxyoctanoyl-[acyl-carrier protein] <=> trans-Oct-2-enoyl-[acp] + H2O (R04537, EC 4.2.1.59). Catalysed by 3-hydroxyacyl-[acyl-carrier-protein] dehydratase: fabZ.
12. trans-Oct-2-enoyl-[acp] <=> Octanoyl-[acp]. Octanoyl-[acp] + NAD+ <=> trans-Oct-2-enoyl-[acp] + NADH + H+ (R04958, EC 1.3.1.9). Catalysed by enoyl-[acyl-carrier protein] reductase II: fabK.
13. Octanoyl-[acp] + Malonyl-[acyl-carrier protein] <=> 3-Oxodecanoyl-[acp]. Octanoyl-[acp] + Malonyl-[acyl-carrier protein] <=> 3-Oxodecanoyl-[acp] + CO2 + Acyl-carrier protein (R04960, EC 2.3.1.179). Catalysed by 3-oxoacyl-[acyl-carrier-protein] synthase II: fabF.
14. 3-Oxodecanoyl-[acp] <=> (3R)-3-Hydroxydecanoyl-[acyl-carrier protein]. (3R)-3-Hydroxydecanoyl-[acyl-carrier protein] + NADP+ <=> 3-Oxodecanoyl-[acp] + NADPH (R04534, EC 1.1.1.100). Catalysed by 3-oxoacyl-[acyl-carrier protein] reductase: D4Z93_04930, fabG.
15. (3R)-3-Hydroxydecanoyl-[acyl-carrier protein] <=> trans-Dec-2-enoyl-[acp]. (3R)-3-Hydroxydecanoyl-[acyl-carrier protein] <=> trans-Dec-2-enoyl-[acp] + H2O (R04535, EC 4.2.1.59). Catalysed by 3-hydroxyacyl-[acyl-carrier-protein] dehydratase: fabZ.
16. trans-Dec-2-enoyl-[acp] <=> Decanoyl-[acp]. Decanoyl-[acp] + NAD+ <=> trans-Dec-2-enoyl-[acp] + NADH + H+ (R04961, EC 1.3.1.9). Catalysed by enoyl-[acyl-carrier protein] reductase II: fabK.
17. Decanoyl-[acp] + Malonyl-[acyl-carrier protein] <=> 3-Oxododecanoyl-[acp]. Decanoyl-[acp] + Malonyl-[acyl-carrier protein] <=> 3-Oxododecanoyl-[acp] + CO2 + Acyl-carrier protein (R04963, EC 2.3.1.179). Catalysed by 3-oxoacyl-[acyl-carrier-protein] synthase II: fabF.
18. 3-Oxododecanoyl-[acp] <=> (3R)-3-Hydroxydodecanoyl-[acyl-carrier protein]. (3R)-3-Hydroxydodecanoyl-[acyl-carrier protein] + NADP+ <=> 3-Oxododecanoyl-[acp] + NADPH + H+ (R04964, EC 1.1.1.100). Catalysed by 3-oxoacyl-[acyl-carrier protein] reductase: D4Z93_04930, fabG.
19. (3R)-3-Hydroxydodecanoyl-[acyl-carrier protein] <=> trans-Dodec-2-enoyl-[acp]. (3R)-3-Hydroxydodecanoyl-[acyl-carrier protein] <=> trans-Dodec-2-enoyl-[acp] + H2O (R04965, EC 4.2.1.59). Catalysed by 3-hydroxyacyl-[acyl-carrier-protein] dehydratase: fabZ.
20. trans-Dodec-2-enoyl-[acp] <=> Dodecanoyl-[acyl-carrier protein]. Dodecanoyl-[acyl-carrier protein] + NAD+ <=> trans-Dodec-2-enoyl-[acp] + NADH + H+ (R04724, EC 1.3.1.9). Catalysed by enoyl-[acyl-carrier protein] reductase II: fabK.
21. Dodecanoyl-[acyl-carrier protein] + Malonyl-[acyl-carrier protein] <=> 3-Oxotetradecanoyl-[acp]. Dodecanoyl-[acyl-carrier protein] + Malonyl-[acyl-carrier protein] <=> 3-Oxotetradecanoyl-[acp] + CO2 + Acyl-carrier protein (R04726, EC 2.3.1.179). Catalysed by 3-oxoacyl-[acyl-carrier-protein] synthase II: fabF.
22. 3-Oxotetradecanoyl-[acp] <=> (3R)-3-Hydroxytetradecanoyl-[acyl-carrier protein]. (3R)-3-Hydroxytetradecanoyl-[acyl-carrier protein] + NADP+ <=> 3-Oxotetradecanoyl-[acp] + NADPH + H+ (R04566, EC 1.1.1.100). Catalysed by 3-oxoacyl-[acyl-carrier protein] reductase: D4Z93_04930, fabG.
23. (3R)-3-Hydroxytetradecanoyl-[acyl-carrier protein] <=> trans-Tetradec-2-enoyl-[acp]. (3R)-3-Hydroxytetradecanoyl-[acyl-carrier protein] <=> trans-Tetradec-2-enoyl-[acp] + H2O (R04568, EC 4.2.1.59). Catalysed by 3-hydroxyacyl-[acyl-carrier-protein] dehydratase: fabZ.
24. trans-Tetradec-2-enoyl-[acp] <=> Tetradecanoyl-[acp]. Tetradecanoyl-[acp] + NAD+ <=> trans-Tetradec-2-enoyl-[acp] + NADH + H+ (R04966, EC 1.3.1.9). Catalysed by enoyl-[acyl-carrier protein] reductase II: fabK.
25. Tetradecanoyl-[acp] + Malonyl-[acyl-carrier protein] <=> 3-Oxohexadecanoyl-[acp]. Tetradecanoyl-[acp] + Malonyl-[acyl-carrier protein] <=> 3-Oxohexadecanoyl-[acp] + CO2 + Acyl-carrier protein (R04968, EC 2.3.1.179). Catalysed by 3-oxoacyl-[acyl-carrier-protein] synthase II: fabF.
26. 3-Oxohexadecanoyl-[acp] <=> (3R)-3-Hydroxypalmitoyl-[acyl-carrier protein]. (3R)-3-Hydroxypalmitoyl-[acyl-carrier protein] + NADP+ <=> 3-Oxohexadecanoyl-[acp] + NADPH + H+ (R04543, EC 1.1.1.100). Catalysed by 3-oxoacyl-[acyl-carrier protein] reductase: D4Z93_04930, fabG.
27. (3R)-3-Hydroxypalmitoyl-[acyl-carrier protein] <=> trans-Hexadec-2-enoyl-[acp]. (3R)-3-Hydroxypalmitoyl-[acyl-carrier protein] <=> trans-Hexadec-2-enoyl-[acp] + H2O (R04544, EC 4.2.1.59). Catalysed by 3-hydroxyacyl-[acyl-carrier-protein] dehydratase: fabZ.
28. trans-Hexadec-2-enoyl-[acp] <=> Hexadecanoyl-[acp]. Hexadecanoyl-[acp] + NAD+ <=> trans-Hexadec-2-enoyl-[acp] + NADH + H+ (R04969, EC 1.3.1.9). Catalysed by enoyl-[acyl-carrier protein] reductase II: fabK.

Cobalamin biosynthesis, anaerobic, uroporphyrinogen III => sirohydrochlorin => cobyrinate a,c-diamide (module M00924, complete in this genome):
1. Uroporphyrinogen III <=> Precorrin 2. 2 S-Adenosyl-L-methionine + Uroporphyrinogen III <=> 2 S-Adenosyl-L-homocysteine + Precorrin 2 (R03194, EC 2.1.1.107). Catalysed by uroporphyrinogen III methyltransferase / synthase: cobA (D4Z93_11085).
2. Precorrin 2 <=> Sirohydrochlorin. Precorrin 2 + NAD+ <=> Sirohydrochlorin + NADH + H+ (R03947, EC 1.3.1.76). Catalysed by precorrin-2 dehydrogenase: D4Z93_11095.
3. Sirohydrochlorin <=> Cobalt-sirohydrochlorin. Sirohydrochlorin + Cobalt ion <=> Cobalt-sirohydrochlorin + 2 H+ (R05807, EC 4.99.1.3). Catalysed by sirohydrochlorin cobaltochelatase: D4Z93_11025.
4. Cobalt-sirohydrochlorin <=> Cobalt-factor III. Cobalt-sirohydrochlorin + S-Adenosyl-L-methionine <=> Cobalt-factor III + S-Adenosyl-L-homocysteine (R05808, EC 2.1.1.151). Catalysed by precorrin-2/cobalt-factor-2 C20-methyltransferase: D4Z93_11045.
5. Cobalt-factor III <=> Cobalt-precorrin 4. S-Adenosyl-L-methionine + Cobalt-factor III + Reduced acceptor <=> S-Adenosyl-L-homocysteine + Cobalt-precorrin 4 + Acceptor (R11580, EC 2.1.1.272). Catalysed by precorrin-3B C17-methyltransferase / cobalt-factor III methyltransferase: cobJ (D4Z93_11030).
6. Cobalt-precorrin 4 <=> Cobalt-precorrin 5A. Cobalt-precorrin 4 + S-Adenosyl-L-methionine <=> Cobalt-precorrin 5A + S-Adenosyl-L-homocysteine (R05810, EC 2.1.1.271). Catalysed by precorrin-4/cobalt-precorrin-4 C11-methyltransferase: cobM (D4Z93_11040).
7. Cobalt-precorrin 5A <=> Cobalt-precorrin 5B. Cobalt-precorrin 5A + H2O <=> Cobalt-precorrin 5B + Acetaldehyde (R07772, EC 3.7.1.12). Catalysed by cobalt-precorrin 5A hydrolase: cbiG (D4Z93_11035).
8. Cobalt-precorrin 5B <=> Cobalt-precorrin 6. Cobalt-precorrin 5B + S-Adenosyl-L-methionine <=> Cobalt-precorrin 6 + S-Adenosyl-L-homocysteine (R07773, EC 2.1.1.195). Catalysed by cobalt-precorrin-5B (C1)-methyltransferase: cbiD (D4Z93_11060).
9. Cobalt-precorrin 6 <=> Cobalt-dihydro-precorrin 6. Cobalt-precorrin 6 + NADH + H+ <=> Cobalt-dihydro-precorrin 6 + NAD+ (R05812, EC 1.3.1.106). Catalysed by precorrin-6A/cobalt-precorrin-6A reductase: D4Z93_11020.
10. Cobalt-dihydro-precorrin 6 <=> Cobalt-precorrin 7. Cobalt-dihydro-precorrin 6 + S-Adenosyl-L-methionine <=> Cobalt-precorrin 7 + S-Adenosyl-L-homocysteine + CO2 (R07774, EC 2.1.1.196). Catalysed by cobalt-precorrin-6B (C15)-methyltransferase: cbiT (D4Z93_11050).
11. Cobalt-precorrin 7 <=> Cobalt-precorrin 8. Cobalt-precorrin 7 + S-Adenosyl-L-methionine <=> Cobalt-precorrin 8 + S-Adenosyl-L-homocysteine (R07775, EC 2.1.1.289). Catalysed by cobalt-precorrin-7 (C5)-methyltransferase: cbiE (D4Z93_11055).
12. Cobalt-precorrin 8 <=> Cobyrinate (R05814, EC 5.4.99.60). Catalysed by precorrin-8X/cobalt-precorrin-8 methylmutase: D4Z93_11065.
13. Cobyrinate <=> Cob(II)yrinate a,c diamide. Cobyrinate + 2 L-Glutamine + 2 ATP + 2 H2O <=> Cob(II)yrinate a,c diamide + 2 L-Glutamate + 2 ADP + 2 Orthophosphate (R05815, EC 6.3.5.11). Catalysed by cobyrinic acid a,c-diamide synthase: D4Z93_11075.

Valine/isoleucine biosynthesis, pyruvate => valine / 2-oxobutanoate => isoleucine (module M00019, complete in this genome):
1. Pyruvate <=> (S)-2-Acetolactate. (S)-2-Acetolactate + CO2 <=> 2 Pyruvate (R00226, EC 2.2.1.6). Catalysed by acetolactate synthase I/II/III large subunit: D4Z93_01680, ilvB (D4Z93_06315), ilvB (D4Z93_07195); acetolactate synthase I/III small subunit: D4Z93_06320.
2. (S)-2-Acetolactate <=> 3-Hydroxy-3-methyl-2-oxobutanoic acid (R05071, EC 1.1.1.86). Catalysed by ketol-acid reductoisomerase: ilvC (D4Z93_07200).
3. 3-Hydroxy-3-methyl-2-oxobutanoic acid => (R)-2,3-Dihydroxy-3-methylbutanoate. (R)-2,3-Dihydroxy-3-methylbutanoate + NADP+ <=> 3-Hydroxy-3-methyl-2-oxobutanoic acid + NADPH + H+ (R04440, EC 1.1.1.86). Catalysed by ketol-acid reductoisomerase: ilvC.
* Alternative to steps 2-3: (S)-2-Acetolactate => (R)-2,3-Dihydroxy-3-methylbutanoate. (R)-2,3-Dihydroxy-3-methylbutanoate + NADP+ <=> (S)-2-Acetolactate + NADPH + H+ (R04439, EC 1.1.1.86). Catalysed by ketol-acid reductoisomerase: ilvC.
4. (R)-2,3-Dihydroxy-3-methylbutanoate <=> 3-Methyl-2-oxobutanoic acid. (R)-2,3-Dihydroxy-3-methylbutanoate <=> 3-Methyl-2-oxobutanoic acid + H2O (R04441, EC 4.2.1.9). Catalysed by dihydroxy-acid dehydratase: ilvD (D4Z93_07190).
5. 3-Methyl-2-oxobutanoic acid <=> L-Valine. L-Valine + 2-Oxoglutarate <=> 3-Methyl-2-oxobutanoic acid + L-Glutamate (R01214, EC 2.6.1.42). Catalysed by branched-chain amino acid aminotransferase: D4Z93_09385.
6. New starting compound: 2-Oxobutanoate <=> (S)-2-Aceto-2-hydroxybutanoate. Pyruvate + 2-Oxobutanoate <=> (S)-2-Aceto-2-hydroxybutanoate + CO2 (R08648, EC 2.2.1.6). Catalysed by acetolactate synthase I/II/III large subunit: D4Z93_01680, ilvB; acetolactate synthase I/III small subunit: D4Z93_06320.
7. (S)-2-Aceto-2-hydroxybutanoate <=> (R)-3-Hydroxy-3-methyl-2-oxopentanoate (R05069, EC 1.1.1.86). Catalysed by ketol-acid reductoisomerase: ilvC.
8. (R)-3-Hydroxy-3-methyl-2-oxopentanoate => (R)-2,3-Dihydroxy-3-methylpentanoate. (R)-2,3-Dihydroxy-3-methylpentanoate + NADP+ <=> (R)-3-Hydroxy-3-methyl-2-oxopentanoate + NADPH + H+ (R05068, EC 1.1.1.86). Catalysed by ketol-acid reductoisomerase: ilvC.
9. (R)-2,3-Dihydroxy-3-methylpentanoate <=> (S)-3-Methyl-2-oxopentanoic acid. (R)-2,3-Dihydroxy-3-methylpentanoate <=> (S)-3-Methyl-2-oxopentanoic acid + H2O (R05070, EC 4.2.1.9). Catalysed by dihydroxy-acid dehydratase: ilvD.
10. (S)-3-Methyl-2-oxopentanoic acid <=> L-Isoleucine. L-Isoleucine + 2-Oxoglutarate <=> (S)-3-Methyl-2-oxopentanoic acid + L-Glutamate (R02199, EC 2.6.1.42). Catalysed by branched-chain amino acid aminotransferase: D4Z93_09385.

Glycolysis (Embden-Meyerhof pathway), glucose => pyruvate (module M00001, complete in this genome):
1. alpha-D-Glucose <=> alpha-D-Glucose 6-phosphate. ATP + alpha-D-Glucose <=> ADP + alpha-D-Glucose 6-phosphate (R01786, EC 2.7.1.2). Catalysed by glucokinase: D4Z93_01140.
2. alpha-D-Glucose 6-phosphate <=> D-Fructose 6-phosphate (R13199, EC 5.3.1.9). Catalysed by glucose-6-phosphate isomerase: D4Z93_02685.
3. D-Fructose 6-phosphate <=> D-Fructose 1,6-bisphosphate. ATP + D-Fructose 6-phosphate <=> ADP + D-Fructose 1,6-bisphosphate (R00756, EC 2.7.1.11). Catalysed by 6-phosphofructokinase 1: pfkA (D4Z93_02190).
4. D-Fructose 1,6-bisphosphate <=> Glycerone phosphate + D-Glyceraldehyde 3-phosphate (R01068, EC 4.1.2.13). Catalysed by fructose-bisphosphate aldolase, class II: fba (D4Z93_12305).
5. Glycerone phosphate <=> D-Glyceraldehyde 3-phosphate. D-Glyceraldehyde 3-phosphate <=> Glycerone phosphate (R01015, EC 5.3.1.1). Catalysed by triosephosphate isomerase (TIM): D4Z93_12100.
6. D-Glyceraldehyde 3-phosphate <=> 3-Phospho-D-glyceroyl phosphate. D-Glyceraldehyde 3-phosphate + Orthophosphate + NAD+ <=> 3-Phospho-D-glyceroyl phosphate + NADH + H+ (R01061, EC 1.2.1.12, 1.2.1.59). Catalysed by glyceraldehyde 3-phosphate dehydrogenase (phosphorylating): gap (D4Z93_12110); glyceraldehyde-3-phosphate dehydrogenase (NAD(P)+) (phosphorylating): gap (D4Z93_07460). Alternatively: D-Glyceraldehyde 3-phosphate + Orthophosphate + NADP+ <=> 3-Phospho-D-glyceroyl phosphate + NADPH + H+ (R01063, EC 1.2.1.59). Catalysed by glyceraldehyde-3-phosphate dehydrogenase (NAD(P)+) (phosphorylating): gap.
7. 3-Phospho-D-glyceroyl phosphate <=> 3-Phospho-D-glycerate. ATP + 3-Phospho-D-glycerate <=> ADP + 3-Phospho-D-glyceroyl phosphate (R01512, EC 2.7.2.3). Catalysed by phosphoglycerate kinase: D4Z93_12105.
8. 3-Phospho-D-glycerate <=> 2-Phospho-D-glycerate. 2-Phospho-D-glycerate <=> 3-Phospho-D-glycerate (R01518, EC 5.4.2.12). Catalysed by 2,3-bisphosphoglycerate-independent phosphoglycerate mutase: D4Z93_12095.
9. 2-Phospho-D-glycerate <=> Phosphoenolpyruvate. 2-Phospho-D-glycerate <=> Phosphoenolpyruvate + H2O (R00658, EC 4.2.1.11). Catalysed by enolase 1/2/3: D4Z93_12090.
10. Phosphoenolpyruvate <=> Pyruvate. ATP + Pyruvate <=> ADP + Phosphoenolpyruvate (R00200, EC 2.7.1.40). Catalysed by pyruvate kinase: pyk (D4Z93_02195).

Histidine biosynthesis, PRPP => histidine (module M00026, complete in this genome):
1. 5-Phospho-alpha-D-ribose 1-diphosphate <=> 1-(5-Phospho-D-ribosyl)-ATP. 1-(5-Phospho-D-ribosyl)-ATP + Diphosphate <=> ATP + 5-Phospho-alpha-D-ribose 1-diphosphate (R01071, EC 2.4.2.17). Catalysed by ATP phosphoribosyltransferase: D4Z93_06015; ATP phosphoribosyltransferase regulatory subunit: hisZ (D4Z93_06010).
2. 1-(5-Phospho-D-ribosyl)-ATP <=> Phosphoribosyl-AMP. 1-(5-Phospho-D-ribosyl)-ATP + H2O <=> Phosphoribosyl-AMP + Diphosphate (R04035, EC 3.6.1.31). Catalysed by phosphoribosyl-ATP pyrophosphohydrolase: hisE (D4Z93_06055).
3. Phosphoribosyl-AMP <=> 5-(5-Phospho-D-ribosylaminoformimino)-1-(5-phosphoribosyl)-imidazole-4-carboxamide. Phosphoribosyl-AMP + H2O <=> 5-(5-Phospho-D-ribosylaminoformimino)-1-(5-phosphoribosyl)-imidazole-4-carboxamide (R04037, EC 3.5.4.19). Catalysed by phosphoribosyl-AMP cyclohydrolase: hisI (D4Z93_06050).
4. 5-(5-Phospho-D-ribosylaminoformimino)-1-(5-phosphoribosyl)-imidazole-4-carboxamide <=> N-(5'-Phospho-D-1'-ribulosylformimino)-5-amino-1-(5''-phospho-D-ribosyl)-4-imidazolecarboxamide (R04640, EC 5.3.1.16). Catalysed by phosphoribosylformimino-5-aminoimidazole carboxamide ribotide isomerase: hisA (D4Z93_06040).
5. N-(5'-Phospho-D-1'-ribulosylformimino)-5-amino-1-(5''-phospho-D-ribosyl)-4-imidazolecarboxamide <=> D-erythro-1-(Imidazol-4-yl)glycerol 3-phosphate. N-(5'-Phospho-D-1'-ribulosylformimino)-5-amino-1-(5''-phospho-D-ribosyl)-4-imidazolecarboxamide + L-Glutamine <=> D-erythro-1-(Imidazol-4-yl)glycerol 3-phosphate + 1-(5'-Phosphoribosyl)-5-amino-4-imidazolecarboxamide + L-Glutamate (R04558, EC 4.3.2.10). Catalysed by imidazole glycerol-phosphate synthase subunit HisF: hisF (D4Z93_06045); imidazole glycerol-phosphate synthase subunit HisH: hisH (D4Z93_06035).
6. D-erythro-1-(Imidazol-4-yl)glycerol 3-phosphate <=> 3-(Imidazol-4-yl)-2-oxopropyl phosphate. D-erythro-1-(Imidazol-4-yl)glycerol 3-phosphate <=> 3-(Imidazol-4-yl)-2-oxopropyl phosphate + H2O (R03457, EC 4.2.1.19). Catalysed by imidazoleglycerol-phosphate dehydratase: hisB (D4Z93_06030).
7. 3-(Imidazol-4-yl)-2-oxopropyl phosphate <=> L-Histidinol phosphate. L-Histidinol phosphate + 2-Oxoglutarate <=> 3-(Imidazol-4-yl)-2-oxopropyl phosphate + L-Glutamate (R03243, EC 2.6.1.9). Catalysed by histidinol-phosphate aminotransferase: hisC (D4Z93_06025), hisC (D4Z93_07585).
8. L-Histidinol phosphate <=> L-Histidinol. L-Histidinol phosphate + H2O <=> L-Histidinol + Orthophosphate (R03013, EC 3.1.3.15). Catalysed by histidinol-phosphatase (PHP family): D4Z93_06140.
9. L-Histidinol <=> L-Histidinal. L-Histidinol + NAD+ <=> L-Histidinal + NADH + H+ (R03012, EC 1.1.1.23). Catalysed by histidinol dehydrogenase: hisD (D4Z93_06020).
10. L-Histidinal <=> L-Histidine. L-Histidinal + H2O + NAD+ <=> L-Histidine + NADH + H+ (R01163, EC 1.1.1.23). Catalysed by histidinol dehydrogenase: hisD.

Lysine biosynthesis, succinyl-DAP pathway, aspartate => lysine (module M00016, complete in this genome):
1. L-Aspartate <=> 4-Phospho-L-aspartate. ATP + L-Aspartate <=> ADP + 4-Phospho-L-aspartate (R00480, EC 2.7.2.4). Catalysed by aspartate kinase: D4Z93_09615, D4Z93_10035.
2. 4-Phospho-L-aspartate <=> L-Aspartate 4-semialdehyde. L-Aspartate 4-semialdehyde + Orthophosphate + NADP+ <=> 4-Phospho-L-aspartate + NADPH + H+ (R02291, EC 1.2.1.11). Catalysed by aspartate-semialdehyde dehydrogenase: D4Z93_04225.
3. L-Aspartate 4-semialdehyde <=> (2S,4S)-4-Hydroxy-2,3,4,5-tetrahydrodipicolinate. L-Aspartate 4-semialdehyde + Pyruvate <=> (2S,4S)-4-Hydroxy-2,3,4,5-tetrahydrodipicolinate + H2O (R10147, EC 4.3.3.7). Catalysed by 4-hydroxy-tetrahydrodipicolinate synthase: D4Z93_04220.
4. (2S,4S)-4-Hydroxy-2,3,4,5-tetrahydrodipicolinate <=> 2,3,4,5-Tetrahydrodipicolinate. 2,3,4,5-Tetrahydrodipicolinate + NAD+ + H2O <=> (2S,4S)-4-Hydroxy-2,3,4,5-tetrahydrodipicolinate + NADH + H+ (R04198, EC 1.17.1.8). Catalysed by 4-hydroxy-tetrahydrodipicolinate reductase: D4Z93_04215, D4Z93_06710, dapB (D4Z93_11860). Alternatively: 2,3,4,5-Tetrahydrodipicolinate + NADP+ + H2O <=> (2S,4S)-4-Hydroxy-2,3,4,5-tetrahydrodipicolinate + NADPH + H+ (R04199, EC 1.17.1.8). Catalysed by 4-hydroxy-tetrahydrodipicolinate reductase: D4Z93_04215, D4Z93_06710, dapB.
5. 2,3,4,5-Tetrahydrodipicolinate <=> N-Succinyl-2-L-amino-6-oxoheptanedioate. Succinyl-CoA + 2,3,4,5-Tetrahydrodipicolinate + H2O <=> CoA + N-Succinyl-2-L-amino-6-oxoheptanedioate (R04365, EC 2.3.1.117). Catalysed by 2,3,4,5-tetrahydropyridine-2,6-dicarboxylate N-succinyltransferase: dapD (D4Z93_04190).
6. N-Succinyl-2-L-amino-6-oxoheptanedioate <=> N-Succinyl-LL-2,6-diaminoheptanedioate. N-Succinyl-LL-2,6-diaminoheptanedioate + 2-Oxoglutarate <=> N-Succinyl-2-L-amino-6-oxoheptanedioate + L-Glutamate (R04475, EC 2.6.1.17). Catalysed by acetylornithine/N-succinyldiaminopimelate aminotransferase: D4Z93_08435.
7. N-Succinyl-LL-2,6-diaminoheptanedioate <=> LL-2,6-Diaminoheptanedioate. N-Succinyl-LL-2,6-diaminoheptanedioate + H2O <=> Succinate + LL-2,6-Diaminoheptanedioate (R02734, EC 3.5.1.18). Catalysed by succinyl-diaminopimelate desuccinylase: D4Z93_03750, pepV (D4Z93_10075).
8. LL-2,6-Diaminoheptanedioate <=> meso-2,6-Diaminoheptanedioate (R02735, EC 5.1.1.7). Catalysed by diaminopimelate epimerase: D4Z93_08775.
9. meso-2,6-Diaminoheptanedioate <=> L-Lysine. meso-2,6-Diaminoheptanedioate <=> L-Lysine + CO2 (R00451, EC 4.1.1.20). Catalysed by diaminopimelate decarboxylase: lysA (D4Z93_10030), D4Z93_12200.

Cobalamin biosynthesis, cobyrinate a,c-diamide => cobalamin (module M00122, complete in this genome):
1. Cob(II)yrinate a,c diamide <=> Adenosyl cobyrinate a,c diamide. 2 ATP + 2 Cob(II)yrinate a,c diamide + [Reduced NADPH---hemoprotein reductase] <=> 2 Triphosphate + 2 Adenosyl cobyrinate a,c diamide + [Oxidized NADPH---hemoprotein reductase] (R12184, EC 2.5.1.17). Catalysed by cob(I)alamin adenosyltransferase: cobO (D4Z93_11010).
2. Adenosyl cobyrinate a,c diamide <=> Adenosyl cobyrinate hexaamide. Adenosyl cobyrinate a,c diamide + 4 L-Glutamine + 4 ATP + 4 H2O <=> Adenosyl cobyrinate hexaamide + 4 L-Glutamate + 4 Orthophosphate + 4 ADP (R05225, EC 6.3.5.10). Catalysed by adenosylcobyric acid synthase: D4Z93_11110.
3. Adenosyl cobyrinate hexaamide <=> Adenosyl cobinamide. ATP + Adenosyl cobyrinate hexaamide + (R)-1-Aminopropan-2-ol <=> ADP + Orthophosphate + Adenosyl cobinamide (R07302, EC 6.3.1.10). Catalysed by adenosylcobinamide-phosphate synthase: D4Z93_11105.
4. Adenosyl cobinamide <=> Adenosyl cobinamide phosphate. Adenosyl cobinamide + ATP <=> Adenosyl cobinamide phosphate + ADP (R05221, EC 2.7.1.156). Catalysed by adenosylcobinamide kinase / adenosylcobinamide-phosphate guanylyltransferase: D4Z93_04020. Alternatively: Adenosyl cobinamide + GTP <=> Adenosyl cobinamide phosphate + GDP (R06558, EC 2.7.1.156). Catalysed by adenosylcobinamide kinase / adenosylcobinamide-phosphate guanylyltransferase: D4Z93_04020.
* Alternative to steps 3-4: Adenosyl cobyrinate hexaamide <=> Adenosyl cobinamide phosphate. Adenosyl cobyrinate hexaamide + D-1-Aminopropan-2-ol O-phosphate + ATP <=> Adenosyl cobinamide phosphate + ADP + Orthophosphate (R06529, EC 6.3.1.10). Catalysed by adenosylcobinamide-phosphate synthase: D4Z93_11105.
5. Adenosyl cobinamide phosphate <=> Adenosine-GDP-cobinamide. Adenosyl cobinamide phosphate + GTP <=> Adenosine-GDP-cobinamide + Diphosphate (R05222, EC 2.7.7.62). Catalysed by adenosylcobinamide kinase / adenosylcobinamide-phosphate guanylyltransferase: D4Z93_04020.
6. New starting compound: Dimethylbenzimidazole <=> N1-(5-Phospho-alpha-D-ribosyl)-5,6-dimethylbenzimidazole. Nicotinate D-ribonucleotide + Dimethylbenzimidazole <=> Nicotinate + N1-(5-Phospho-alpha-D-ribosyl)-5,6-dimethylbenzimidazole + H+ (R04148, EC 2.4.2.21). Catalysed by nicotinate-nucleotide--dimethylbenzimidazole phosphoribosyltransferase: cobT (D4Z93_11070).
7. N1-(5-Phospho-alpha-D-ribosyl)-5,6-dimethylbenzimidazole <=> alpha-Ribazole. N1-(5-Phospho-alpha-D-ribosyl)-5,6-dimethylbenzimidazole + H2O <=> alpha-Ribazole + Orthophosphate (R04594, EC 3.1.3.73). Catalysed by alpha-ribazole phosphatase: cobC (D4Z93_04010).
8. Adenosine-GDP-cobinamide + alpha-Ribazole <=> Cobamide coenzyme. Cobamide coenzyme + GMP <=> Adenosine-GDP-cobinamide + alpha-Ribazole (R05223, EC 2.7.8.26). Catalysed by adenosylcobinamide-GDP ribazoletransferase: D4Z93_04015.

Gluconeogenesis, oxaloacetate => fructose-6P (module M00003, complete in this genome):
1. Oxaloacetate <=> Phosphoenolpyruvate. ATP + Oxaloacetate <=> ADP + Phosphoenolpyruvate + CO2 (R00341, EC 4.1.1.49). Catalysed by phosphoenolpyruvate carboxykinase (ATP): pckA (D4Z93_11420).
2. Phosphoenolpyruvate <=> 2-Phospho-D-glycerate. Reaction R00658 (D4Z93_12090), as in step 9 of module M00001.
3. 2-Phospho-D-glycerate <=> 3-Phospho-D-glycerate. Reaction R01518 (D4Z93_12095), as in step 8 of module M00001.
4. 3-Phospho-D-glycerate <=> 3-Phospho-D-glyceroyl phosphate. Reaction R01512 (D4Z93_12105), as in step 7 of module M00001.
5. 3-Phospho-D-glyceroyl phosphate <=> D-Glyceraldehyde 3-phosphate. Reaction R01061 (gap), as in step 6 of module M00001. Alternatively: Reaction R01063 (gap), as in step 6 of module M00001.
6. D-Glyceraldehyde 3-phosphate <=> Glycerone phosphate. Reaction R01015 (D4Z93_12100), as in step 5 of module M00001.
7. Glycerone phosphate + D-Glyceraldehyde 3-phosphate <=> D-Fructose 1,6-bisphosphate. Reaction R01068 (fba), as in step 4 of module M00001.
8. D-Fructose 1,6-bisphosphate <=> D-Fructose 6-phosphate. D-Fructose 1,6-bisphosphate + H2O <=> D-Fructose 6-phosphate + Orthophosphate (R00762, EC 3.1.3.11). Catalysed by fructose-1,6-bisphosphatase III: D4Z93_05040.

UDP-MurNAc biosynthesis, Fru-6P => UDP-MurNAc (module M00995, complete in this genome):
1. D-Fructose 6-phosphate <=> D-Glucosamine 6-phosphate. L-Glutamine + D-Fructose 6-phosphate <=> L-Glutamate + D-Glucosamine 6-phosphate (R00768, EC 2.6.1.16). Catalysed by glutamine---fructose-6-phosphate transaminase (isomerizing): glmS (D4Z93_12940).
2. D-Glucosamine 6-phosphate <=> alpha-D-Glucosamine 1-phosphate. alpha-D-Glucosamine 1-phosphate <=> D-Glucosamine 6-phosphate (R02060, EC 5.4.2.10). Catalysed by phosphoglucosamine mutase: D4Z93_01645.
3. alpha-D-Glucosamine 1-phosphate <=> N-Acetyl-alpha-D-glucosamine 1-phosphate. Acetyl-CoA + alpha-D-Glucosamine 1-phosphate <=> CoA + N-Acetyl-alpha-D-glucosamine 1-phosphate (R05332, EC 2.3.1.157). Catalysed by bifunctional UDP-N-acetylglucosamine pyrophosphorylase / glucosamine-1-phosphate N-acetyltransferase: glmU (D4Z93_12550).
4. N-Acetyl-alpha-D-glucosamine 1-phosphate <=> UDP-N-acetyl-alpha-D-glucosamine. UTP + N-Acetyl-alpha-D-glucosamine 1-phosphate <=> Diphosphate + UDP-N-acetyl-alpha-D-glucosamine (R00416, EC 2.7.7.23). Catalysed by bifunctional UDP-N-acetylglucosamine pyrophosphorylase / glucosamine-1-phosphate N-acetyltransferase: glmU.
5. UDP-N-acetyl-alpha-D-glucosamine <=> UDP-N-acetyl-3-(1-carboxyvinyl)-D-glucosamine. Phosphoenolpyruvate + UDP-N-acetyl-alpha-D-glucosamine <=> UDP-N-acetyl-3-(1-carboxyvinyl)-D-glucosamine + Orthophosphate (R00660, EC 2.5.1.7). Catalysed by UDP-N-acetylglucosamine 1-carboxyvinyltransferase: murA (D4Z93_00970), D4Z93_12675.
6. UDP-N-acetyl-3-(1-carboxyvinyl)-D-glucosamine <=> UDP-N-acetylmuramate. UDP-N-acetylmuramate + NAD+ <=> UDP-N-acetyl-3-(1-carboxyvinyl)-D-glucosamine + NADH + H+ (R03191, EC 1.3.1.98). Catalysed by UDP-N-acetylmuramate dehydrogenase: D4Z93_02125. Alternatively: UDP-N-acetylmuramate + NADP+ <=> UDP-N-acetyl-3-(1-carboxyvinyl)-D-glucosamine + NADPH + H+ (R03192, EC 1.3.1.98). Catalysed by UDP-N-acetylmuramate dehydrogenase: D4Z93_02125.

Pyrimidine degradation, uracil => beta-alanine, thymine => 3-aminoisobutanoate (module M00046, complete in this genome):
1. Uracil <=> 5,6-Dihydrouracil. 5,6-Dihydrouracil + NAD+ <=> Uracil + NADH + H+ (R00977, EC 1.3.1.1). Catalysed by dihydropyrimidine dehydrogenase (NAD+) subunit PreT: D4Z93_08105; dihydropyrimidine dehydrogenase (NAD+) subunit PreA: preA (D4Z93_08100).
2. 5,6-Dihydrouracil <=> 3-Ureidopropionate. 5,6-Dihydrouracil + H2O <=> 3-Ureidopropionate (R02269, EC 3.5.2.2). Catalysed by dihydropyrimidinase: hydA (D4Z93_08110).
3. 3-Ureidopropionate <=> beta-Alanine. 3-Ureidopropionate + H2O <=> beta-Alanine + CO2 + Ammonia (R00905, EC 3.5.1.6). Catalysed by beta-ureidopropionase / N-carbamoyl-L-amino-acid hydrolase: D4Z93_08115.
4. New starting compound: Thymine <=> (R)-5,6-Dihydrothymine. (R)-5,6-Dihydrothymine + NAD+ <=> Thymine + NADH + H+ (R11026, EC 1.3.1.1). Catalysed by dihydropyrimidine dehydrogenase (NAD+) subunit PreT: D4Z93_08105; dihydropyrimidine dehydrogenase (NAD+) subunit PreA: preA.
5. (R)-5,6-Dihydrothymine <=> (R)-3-Ureidoisobutyrate. (R)-5,6-Dihydrothymine + H2O <=> (R)-3-Ureidoisobutyrate (R03055, EC 3.5.2.2). Catalysed by dihydropyrimidinase: hydA.
6. (R)-3-Ureidoisobutyrate <=> (R)-3-Amino-2-methylpropanoate. (R)-3-Ureidoisobutyrate + H2O <=> (R)-3-Amino-2-methylpropanoate + CO2 + Ammonia (R04666, EC 3.5.1.6). Catalysed by beta-ureidopropionase / N-carbamoyl-L-amino-acid hydrolase: D4Z93_08115.

De novo pyrimidine biosynthesis, glutamine (+ PRPP) => UMP (module M00051, complete in this genome):
1. L-Glutamine <=> Carbamoyl phosphate. 2 ATP + L-Glutamine + HCO3- + H2O <=> 2 ADP + Orthophosphate + L-Glutamate + Carbamoyl phosphate (R00575, EC 6.3.5.5). Catalysed by carbamoyl-phosphate synthase large subunit: carB (D4Z93_03920), D4Z93_07375; carbamoyl-phosphate synthase small subunit: D4Z93_03915, D4Z93_07380.
2. Carbamoyl phosphate <=> N-Carbamoyl-L-aspartate. Carbamoyl phosphate + L-Aspartate <=> Orthophosphate + N-Carbamoyl-L-aspartate (R01397, EC 2.1.3.2). Catalysed by aspartate carbamoyltransferase catalytic subunit: pyrB (D4Z93_03855); aspartate carbamoyltransferase regulatory subunit: D4Z93_03860.
3. N-Carbamoyl-L-aspartate <=> (S)-Dihydroorotate. (S)-Dihydroorotate + H2O <=> N-Carbamoyl-L-aspartate (R01993, EC 3.5.2.3). Catalysed by dihydroorotase: D4Z93_03635.
4. (S)-Dihydroorotate <=> Orotate. (S)-Dihydroorotate + NAD+ <=> Orotate + H+ + NADH (R01869, EC 1.3.1.14). Catalysed by dihydroorotate dehydrogenase electron transfer subunit: D4Z93_03870, D4Z93_05220; dihydroorotate dehydrogenase (NAD+) catalytic subunit: D4Z93_03875.
